One subsystem of Path2Models BMID000000140779, a genome-scale metabolic model of Shewanella halifaxensis (strain HAW-EB4): 31 reactions and 37 genes.
The model assigns no subsystems; reactions are grouped by the KEGG pathway of their KEGG reaction, so a group may be only a fragment of its pathway. Arrows are two-way because the pipeline did not curate directions.

1. 4-(2-carboxyphenyl)-4-oxobutanoyl-CoA dehydratase (cyclizing), EC 4.1.3.36
   H2O + 1,4-dihydroxy-2-naphthoyl-CoA(4-) <=> H(+) + 4-(2'-carboxyphenyl)-4-oxobutyryl-CoA  (intracellular)
   Genes: Shal_4273 or MetaCyc_GH1X_4423_MONOMER
   KEGG R07263

2. O-Succinylbenzoate:CoA ligase (AMP-forming), EC 6.2.1.26
   diphosphate(3-) + AMP + 4-(2'-carboxyphenyl)-4-oxobutyryl-CoA <=> CoA + 2-succinatobenzoate + ATP  (intracellular)
   Genes: Shal_0294 or MetaCyc_GH1X_298_MONOMER
   KEGG R04030

3. (1R,6R)-6-hydroxy-2-succinylcyclohexa-2,4-diene-1-carboxylate hydrolyase (2-succinylbenzoate-forming), EC 4.2.1.113
   2-succinatobenzoate + H2O <=> (1R,6R)-2-(3-carboxylatopropanoyl)-6-hydroxycyclohexa-2,4-diene-1-carboxylate  (intracellular)
   Genes: Shal_0295 or MetaCyc_GH1X_299_MONOMER
   KEGG R04031

4. 2-succinyl-6-hydroxy-2,4-cyclohexadiene-1-carboxylate synthase, EC 4.2.99.20
   (1R,6R)-2-(3-carboxylatopropanoyl)-6-hydroxycyclohexa-2,4-diene-1-carboxylate + pyruvate <=> 2-succinyl-5-enolpyruvyl-6-hydroxy-3-cyclohexene-1-carboxylate  (intracellular)
   Genes: Shal_0296 or MetaCyc_GH1X_300_MONOMER
   KEGG R08166

5. 2-succinyl-5-enolpyruvyl-6-hydroxy-3-cyclohexene-1-carboxylate synthase, EC 2.2.1.9
   H(+) + 2-oxoglutarate + isochorismate(2-) <=> CO(2) + 2-succinyl-5-enolpyruvyl-6-hydroxy-3-cyclohexene-1-carboxylate  (intracellular)
   Genes: Shal_0297 or MetaCyc_GH1X_301_MONOMER
   KEGG R08165

6. 4-hydroxy-3-polyprenylbenzoate carboxy-lyase, EC 4.1.1.-
   H(+) + 4-Hydroxy-3-polyprenylbenzoate <=> CO(2) + 2-Polyprenylphenol  (intracellular)
   Genes: Shal_0585 or Shal_0744
   KEGG R04985

7. 2-polyprenylphenol,NADPH:oxygen oxidoreductase (6-hydroxylating)
   H2O + NADP(+) + 2-Polyprenyl-6-hydroxyphenol <=> H(+) + dioxygen + 2-Polyprenylphenol + NADPH  (intracellular)
   Genes: Shal_3881
   KEGG R08768

8. R04987, EC 1.14.13.-
   3-(all-trans-octaprenyl)benzene-1,2-diol + H2O + NADP(+) <=> H(+) + 2-octaprenylphenol + dioxygen + NADPH  (intracellular)
   Genes: Shal_3881 or MetaCyc_GH1X_4004_MONOMER
   KEGG R04987

9. 3-octaprenyl-4-hydroxybenzoate carboxy-lyase, EC 4.1.1.-
   H(+) + 4-hydroxy-3-octaprenylbenzoate <=> CO(2) + 2-octaprenylphenol  (intracellular)
   Genes: Shal_0585 or Shal_0744 or MetaCyc_GH1X_595_MONOMER
   KEGG R04986

10. 4-Hydroxyphenylpyruvate:oxygen oxidoreductase (hydroxylating,decarboxylating), EC 1.13.11.27
   CO(2) + homogentisate <=> 3-(4-hydroxyphenyl)pyruvate + dioxygen  (intracellular)
   Genes: Shal_2410 or MetaCyc_GH1X_2502_MONOMER or MetaCyc_GH1X_2507_MONOMER
   KEGG R02521

11. L-tyrosine:2-oxoglutarate aminotransferase, EC 2.6.1.1, 2.6.1.5, 2.6.1.57, 2.6.1.9
   2-oxoglutarate + L-tyrosine zwitterion <=> 3-(4-hydroxyphenyl)pyruvate + L-glutamate  (intracellular)
   Genes: Shal_2042 or Shal_1822 or Shal_3744 or Shal_2212 or MetaCyc_GH1X_2297_MONOMER
   KEGG R00734

12. R08773, EC 1.14.13.-
   H2O + 2-Polyprenyl-6-methoxy-1,4-benzoquinone <=> dioxygen + 2-Polyprenyl-6-methoxyphenol  (intracellular)
   Genes: Shal_3377
   KEGG R08773

13. S-adenosyl-L-methionine:3-polyprenylcatechol 1-O-methyltransferase, EC 2.1.1.222
   H(+) + S-adenosyl-L-homocysteine + 2-Polyprenyl-6-methoxyphenol <=> S-adenosyl-L-methionine + 2-Polyprenyl-6-hydroxyphenol  (intracellular)
   Genes: Shal_2038
   KEGG R08769

14. S-adenosyl-L-methionine:3-(all-trans-octaprenyl)benzene-1,2-diol 2-O-methyltransferase, EC 2.1.1.222, 2.1.1.64
   H(+) + 2-methoxy-6-(all-trans-octaprenyl)phenol + S-adenosyl-L-homocysteine <=> S-adenosyl-L-methionine + 3-(all-trans-octaprenyl)benzene-1,2-diol  (intracellular)
   Genes: Shal_2038 or MetaCyc_GH1X_2120_MONOMER
   KEGG R04988

15. R08781, EC 2.1.1.114, 2.1.1.64
   S-adenosyl-L-homocysteine + Ubiquinone <=> S-adenosyl-L-methionine + 2-Polyprenyl-3-methyl-5-hydroxy-6-methoxy-1,4-benzoquinone  (intracellular)
   Genes: Shal_2038
   KEGG R08781

16. R08775, EC 1.14.13.-
   H2O + NADP(+) + 2-Polyprenyl-3-methyl-5-hydroxy-6-methoxy-1,4-benzoquinone <=> H(+) + dioxygen + NADPH + 2-Polyprenyl-3-methyl-6-methoxy-1,4-benzoquinone  (intracellular)
   Genes: Shal_3220
   KEGG R08775

17. R08774, EC 2.1.1.201
   S-adenosyl-L-homocysteine + 2-Polyprenyl-3-methyl-6-methoxy-1,4-benzoquinone <=> S-adenosyl-L-methionine + 2-Polyprenyl-6-methoxy-1,4-benzoquinone  (intracellular)
   Genes: Shal_3879
   KEGG R08774

18. R05614, EC 2.1.1.64
   H(+) + S-adenosyl-L-homocysteine + Ubiquinone-8 <=> S-adenosyl-L-methionine + 5-hydroxy-6-methoxy-3-methyl-2-octaprenyl-1,4-benzoquinone  (intracellular)
   Genes: Shal_2038
   KEGG R05614

19. 2-Octaprenyl-3-methyl-6-methoxy-1,4-benzoquinone ,NADPH2:oxygen oxidoreductase, EC 1.14.13.-
   H2O + NADP(+) + 5-hydroxy-6-methoxy-3-methyl-2-octaprenyl-1,4-benzoquinone <=> H(+) + dioxygen + NADPH + 2-Octaprenyl-3-methyl-6-methoxy-1,4-benzoquinone  (intracellular)
   Genes: Shal_3220
   KEGG R06146

20. methyltransferase, EC 2.1.1.163, 2.1.1.201
   H(+) + S-adenosyl-L-homocysteine + 2-Octaprenyl-3-methyl-6-methoxy-1,4-benzoquinone <=> S-adenosyl-L-methionine + 6-methoxy-2-octaprenyl-1,4-benzoquinone  (intracellular)
   Genes: Shal_3879
   KEGG R04990

21. R04989, EC 1.14.13.-
   2-methoxy-6-(all-trans-octaprenyl)phenol + dioxygen + NADPH <=> 6-methoxy-2-octaprenyl-1,4-benzoquinone + H2O + NADP(+)  (intracellular)
   Genes: Shal_3377
   KEGG R04989

22. R06859, EC 2.1.1.163
   H(+) + Phylloquinone + S-adenosyl-L-homocysteine <=> S-adenosyl-L-methionine + demethylphylloquinone  (intracellular)
   Genes: Shal_3879
   KEGG R06859

23. R06858, EC 2.5.1.-
   1,4-dihydroxy-2-naphthoate + Phytyl diphosphate <=> diphosphate(3-) + CO(2) + demethylphylloquinone  (intracellular)
   Genes: Shal_2898
   KEGG R06858

24. all-trans-polyprenyl diphosphate:1,4-dihydroxy-2-naphthoate polyprenyltransferase, EC 2.5.1.74
   1,4-dihydroxy-2-naphthoate + all-trans-Octaprenyl diphosphate <=> diphosphate(3-) + CO(2) + 2-Demethylmenaquinone  (intracellular)
   Genes: Shal_2898
   KEGG R05617

25. S-adenosyl-L-methione:demethylmenaquinone methyltransferase, EC 2.1.1.163
   H(+) + S-adenosyl-L-homocysteine + Menaquinone <=> S-adenosyl-L-methionine + 2-Demethylmenaquinone  (intracellular)
   Genes: Shal_3879
   KEGG R04993

26. Polyisopentenylpyrolinate:4-hydroxybenzoate nonaprenyltransferase, EC 2.5.1.-, 2.5.1.39
   H(+) + diphosphate(3-) + 4-Hydroxy-3-polyprenylbenzoate <=> 4-hydroxybenzoate + all-trans-Polyprenyl diphosphate  (intracellular)
   Genes: Shal_0544
   KEGG R05000

27. chorismate pyruvate-lyase (4-hydroxybenzoate-forming), EC 4.1.3.40
   4-hydroxybenzoate + pyruvate <=> chorismate(2-)  (intracellular)
   Genes: Shal_0095 or MetaCyc_GH1X_99_MONOMER
   KEGG R01302

28. chorismate hydroxymutase, EC 5.4.4.2, 5.4.99.6
   chorismate(2-) <=> isochorismate(2-)  (intracellular)
   Genes: Shal_0155 or MetaCyc_GH1X_159_MONOMER
   KEGG R01717

29. all-trans-octaprenyl-diphosphate:4-hydroxybenzoate 3-octaprenyltransferase, EC 2.5.1.-, 2.5.1.39
   4-hydroxybenzoate + all-trans-Octaprenyl diphosphate <=> diphosphate(3-) + 4-hydroxy-3-octaprenylbenzoate  (intracellular)
   Genes: Shal_0544 or MetaCyc_GH1X_554_MONOMER
   KEGG R05615

30. 4-Hydroxybenzoyl-CoA hydrolase, EC 3.1.2.23
   H2O + 4-hydroxybenzoyl-CoA(4-) <=> H(+) + CoA + 4-hydroxybenzoate  (intracellular)
   Genes: MetaCyc_GH1X_378_MONOMER
   KEGG R01301

31. 1,4-dihydroxy-2-naphthoyl-CoA hydrolase, EC 3.1.2.28
   H2O + 1,4-dihydroxy-2-naphthoyl-CoA(4-) <=> H(+) + CoA + 1,4-dihydroxy-2-naphthoate  (intracellular)
   Genes: MetaCyc_GH1X_1739_MONOMER
   KEGG R07262

Subsystem: Ubiquinone and other terpenoid-quinone biosynthesis